Cardiolipin Biosynthesis CL(16:1(9Z)/16:1(9Z)/22:6(4Z,7Z,10Z,13Z,16Z,19Z)/18:1(9Z)) (SMP0027597, PW028474)

Organism: Homo sapiens
Category: Metabolite Pathway / Metabolic

Summary:
Cardiolipin (CL) is an important component of the inner mitochondrial membrane where it constitutes about 20% of the total lipid composition. It is essential for the optimal function of numerous enzymes that are involved in mitochondrial energy metabolism. (Wikipedia) Cardiolipin biosynthesis occurs mainly in the mitochondria, but there also exists an alternative synthesis route for CDP-diacylglycerol that takes place in the endoplasmic reticulum. This second route may supplement this pathway. All membrane-localized enzymes are coloured dark green in the image. First, dihydroxyacetone phosphate (or glycerone phosphate) from glycolysis is used by the cytosolic enzyme glycerol-3-phosphate dehydrogenase [NAD(+)] to synthesize sn-glycerol 3-phosphate. Second, the mitochondrial outer membrane enzyme glycerol-3-phosphate acyltransferase esterifies an acyl-group to the sn-1 position of sn-glycerol 3-phosphate to form 1-acyl-sn-glycerol 3-phosphate (lysophosphatidic acid or LPA). Third, the enzyme 1-acyl-sn-glycerol-3-phosphate acyltransferase converts LPA into phosphatidic acid (PA or 1,2-diacyl-sn-glycerol 3-phosphate) by esterifying an acyl-group to the sn-2 position of the glycerol backbone. PA is then transferred to the inner mitochondrial membrane to continue cardiolipin synthesis. Fourth, magnesium-dependent phosphatidate cytidylyltransferase catalyzes the conversion of PA into CDP-diacylglycerol. Fifth, CDP-diacylglycerol--glycerol-3-phosphate 3-phosphatidyltransferase synthesizes phosphatidylglycerophosphate (PGP). Sixth, phosphatidylglycerophosphatase and protein-tyrosine phosphatase dephosphorylates PGP to form phosphatidylglycerol (PG). Last, cardiolipin synthase catalyzes the synthesis of cardiolipin by transferring a phosphatidyl group from a second CDP-diacylglycerol to PG. It requires a divalent metal cation cofactor.

Proteins:
Phosphatidate cytidylyltransferase 2 (CDS2, O95674); Cardiolipin synthase (CRLS1, Q9UJA2); CDP-diacylglycerol--glycerol-3-phosphate 3-phosphatidyltransferase, mitochondrial (PGS1, Q32NB8); Glycerol-3-phosphate acyltransferase 1, mitochondrial (GPAM, Q9HCL2); Glycerol-3-phosphate dehydrogenase [NAD(+)], cytoplasmic (GPD1, P21695); Phosphatidylglycerophosphatase and protein-tyrosine phosphatase 1 (PTPMT1, Q8WUK0); 1-acyl-sn-glycerol-3-phosphate acyltransferase epsilon (AGPAT5, Q9NUQ2)

Metabolites:
CDP-DG(16:1(9Z)/16:1(9Z)); CDP-DG(22:6(4Z,7Z,10Z,13Z,16Z,19Z)/18:1(9Z)); CL(16:1(9Z)/16:1(9Z)/22:6(4Z,7Z,10Z,13Z,16Z,19Z)/18:1(9Z)); Coenzyme A; Cytidine monophosphate; Cytidine triphosphate; Dihydroxyacetone phosphate; Glycerol 3-phosphate; Hydrogen Ion; LPA(16:1(9Z)/0:0); NAD; NADH; PA(16:1(9Z)/16:1(9Z)); PG(16:1(9Z)/16:1(9Z)); PGP(16:1(9Z)/16:1(9Z)); Palmitoleyl-CoA; Phosphate; Pyrophosphate; Water

Reactions:
1. NADH + Dihydroxyacetone phosphate + Hydrogen Ion => NAD + Glycerol 3-phosphate; catalysed by Glycerol-3-phosphate dehydrogenase [NAD(+)], cytoplasmic (GPD1)
2. Palmitoleyl-CoA + Glycerol 3-phosphate => Coenzyme A + LPA(16:1(9Z)/0:0); catalysed by Glycerol-3-phosphate acyltransferase 1, mitochondrial (GPAM)
3. LPA(16:1(9Z)/0:0) + Palmitoleyl-CoA => Coenzyme A + PA(16:1(9Z)/16:1(9Z)); catalysed by 1-acyl-sn-glycerol-3-phosphate acyltransferase epsilon (AGPAT5)
4. Cytidine triphosphate + PA(16:1(9Z)/16:1(9Z)) => CDP-DG(16:1(9Z)/16:1(9Z)) + Pyrophosphate; catalysed by Phosphatidate cytidylyltransferase 2 (CDS2); EC 2.7.7.41
5. CDP-DG(16:1(9Z)/16:1(9Z)) + Glycerol 3-phosphate => Cytidine monophosphate + PGP(16:1(9Z)/16:1(9Z)); catalysed by CDP-diacylglycerol--glycerol-3-phosphate 3-phosphatidyltransferase, mitochondrial (PGS1); EC 2.7.8.5
6. PGP(16:1(9Z)/16:1(9Z)) + Water => PG(16:1(9Z)/16:1(9Z)) + Phosphate; catalysed by Phosphatidylglycerophosphatase and protein-tyrosine phosphatase 1 (PTPMT1)
7. CDP-DG(22:6(4Z,7Z,10Z,13Z,16Z,19Z)/18:1(9Z)) + PG(16:1(9Z)/16:1(9Z)) => Cytidine monophosphate + CL(16:1(9Z)/16:1(9Z)/22:6(4Z,7Z,10Z,13Z,16Z,19Z)/18:1(9Z)); catalysed by Cardiolipin synthase (CRLS1)

Linked pathways:
Glycolysis via Dihydroxyacetone phosphate

References:
PMID 16678169, PMID 21173190, PMID 22409430, PMID 18238778, PMID 16460752, PMID 24549054, PMID 7772607, PMID 14702039, PMID 17974005